NAD metabolism in Blautia nov ERR2221270
Subsystem of AGORA2 Blautia nov ERR2221270, a genome-scale metabolic model of Blautia nov ERR2221270, version 2.01. It holds 15 reactions and 12 genes.

1. L-aspartate oxidase (ASPO1), EC 1.4.3.16
   L-aspartate + H2O + O2 => Hydrogen peroxide + Ammonium + Oxaloacetate  (cytosol)
   Genes: ERR2221270.contigs.RAST.CDS.1217

2. L-aspartate oxidase (ASPO5), EC 1.4.3.16
   L-aspartate + Fumarate => H+ + Iminoaspartate + Succinate  (cytosol)

3. quinolinate synthase (QULNS), EC 4.1.99.-
   Dihydroxyacetone phosphate + Iminoaspartate => 2 H2O + phosphate + quinolinate(2-)  (cytosol)
   Genes: ERR2221270.contigs.RAST.CDS.1220

4. Nicotinate-Nucleotide Diphosphorylase (Carboxylating) (NNDPR), EC 2.4.2.19
   2 H+ + 5-Phospho-alpha-D-ribose 1-diphosphate + quinolinate(2-) => CO2 + Nicotinate D-ribonucleotide + Diphosphate  (cytosol)
   Genes: ERR2221270.contigs.RAST.CDS.1218

5. Nicotinate-Nucleotide Adenylyltransferase (NNATr), EC 2.7.7.1, 2.7.7.18
   ATP + H+ + Nicotinate D-ribonucleotide => Deamino-NAD+ + Diphosphate  (cytosol)
   Genes: ERR2221270.contigs.RAST.CDS.3322

6. NAD synthase (nh3) (NADS1), EC 6.3.1.5, 6.3.5.1
   ATP + Deamino-NAD+ + Ammonium => AMP + H+ + NAD+ + Diphosphate  (cytosol)
   Genes: ERR2221270.contigs.RAST.CDS.909

7. NAD Synthase (Glutamine-Hydrolysing) (NADS2), EC 6.3.5.1
   ATP + Deamino-NAD+ + L-glutamine + H2O => AMP + L-glutamate + H+ + NAD+ + Diphosphate  (cytosol)
   Genes: ERR2221270.contigs.RAST.CDS.909

8. Nicotinate-nucleotide dimethylbenzimidazole phosphoribosyltransferase (NNDMBRT), EC 2.4.2.21
   5,6-Dimethylbenzimidazole + Nicotinate D-ribonucleotide => N1-(5-Phospho-alpha-D-ribosyl)-5,6-dimethylbenzimidazole + H+ + Nicotinate  (cytosol)
   Genes: ERR2221270.contigs.RAST.CDS.2163

9. NAPRTase (NAPRT), EC 2.4.2.11
   H+ + Nicotinate + 5-Phospho-alpha-D-ribose 1-diphosphate => Nicotinate D-ribonucleotide + Diphosphate  (cytosol)
   Genes: ERR2221270.contigs.RAST.CDS.329

10. Nicotinate D-Ribonucleotide Phosphohydrolase (NT5C), EC 3.1.3.-, 3.1.3.5
   H2O + Nicotinate D-ribonucleotide => Nicotinate D-ribonucleoside + phosphate  (cytosol)
   Genes: ERR2221270.contigs.RAST.CDS.2818 or ERR2221270.contigs.RAST.CDS.2819 or ERR2221270.contigs.RAST.CDS.2569

11. nucleotide phosphatase (NP1_r), EC 2.4.2.1
   H+ + Nicotinate + alpha-D-Ribose 1-phosphate <=> Nicotinate D-ribonucleoside + phosphate  (cytosol)
   Genes: ERR2221270.contigs.RAST.CDS.2713

12. L-aspartate oxidase (ASPO6), EC 1.4.3.16
   L-aspartate + O2 => Hydrogen peroxide + H+ + Iminoaspartate  (cytosol)
   Genes: ERR2221270.contigs.RAST.CDS.1217

13. NAD Kinase (NADK), EC 2.7.1.23
   ATP + NAD+ => ADP + H+ + NADP+  (cytosol)
   Genes: ERR2221270.contigs.RAST.CDS.1367

14. NAD kinase (dTTP) (NADK2), EC 2.7.1.23
   dTTP + NAD+ => dTDP + H+ + NADP+  (cytosol)
   Genes: ERR2221270.contigs.RAST.CDS.1367

15. Purine-Nucleoside Phosphorylase (PNP), EC 2.4.2.-, 2.4.2.1
   phosphate + N-Ribosylnicotinamide <=> H+ + Nicotinamide + alpha-D-Ribose 1-phosphate  (cytosol)
   Genes: ERR2221270.contigs.RAST.CDS.2713